One subsystem of AGORA2 Staphylococcus aureus M1109, a genome-scale metabolic model of Staphylococcus aureus M1109, version 2.01: 23 reactions and 14 genes.

reaction | equation | compartment | EC | gene rule | PMID
Carbamoyl-Phosphate Synthase (Glutamine-Hydrolysing) | 2 ATP + L-glutamine + H2O + Bicarbonate => 2 ADP + Carbamoyl phosphate + L-glutamate + 2 H+ + phosphate | cytosol | 6.3.5.5 | 1169265.3.1866_4.peg or 1169265.3.1867_1.peg | -
aspartate carbamoyltransferase | L-aspartate + Carbamoyl phosphate => N-Carbamoyl-L-aspartate + H+ + phosphate | cytosol | 2.1.3.2 | 1169265.3.1864_5.peg | -
Dihydroorotase | (S)-dihydroorotate + H2O <=> N-Carbamoyl-L-aspartate + H+ | cytosol | 3.5.2.3 | 1169265.3.1865_6.peg | -
CTP Synthase (Glutamine) | ATP + L-glutamine + H2O + UTP => ADP + CTP + L-glutamate + 2 H+ + phosphate | cytosol | 6.3.4.2 | 1169265.3.67_19.peg | -
dihydoorotic acid dehydrogenase (quinone8) | (S)-dihydroorotate + Ubiquinone-8 => Orotate + Ubiquinol-8 | cytosol | 1.3.5.2 | 1169265.3.523_12.peg | -
Orotidine-5-phosphate pyrophosphate phosphoribosyltransferase | Orotate + 5-Phospho-alpha-D-ribose 1-diphosphate => Orotidine 5-phosphate + Diphosphate | cytosol | 2.4.2.10 | 1169265.3.1869_13.peg | -
Orotidine-5-Phosphate Decarboxylase | H+ + Orotidine 5-phosphate => CO2 + UMP | cytosol | 4.1.1.23 | 1169265.3.1868_14.peg | -
dihydroorotic acid (menaquinone-8) | (S)-dihydroorotate + Menaquinone 8 => Menaquinol 8 + Orotate | cytosol | 1.3.5.2 | 1169265.3.523_12.peg | -
Uridine Kinase (ATP:Uridine) | ATP + Uridine => ADP + H+ + UMP | cytosol | 2.7.1.213, 2.7.1.48 | WW5_RS06910 | -
cytidine kinase (dCTP:Cytidine) | Cytidine + dCTP => CMP + dCDP + H+ | cytosol | 2.7.1.48 | WW5_RS06910 | -
cytidine kinase (dUTP:Cytidine) | Cytidine + dUTP => CMP + dUDP + H+ | cytosol | 2.7.1.48 | WW5_RS06910 | -
cytidine kinase (dATP:Cytidine) | Cytidine + dATP => CMP + dADP + H+ | cytosol | 2.7.1.48 | WW5_RS06910 | -
cytidine kinase (dGTP:Cytidine) | Cytidine + dGTP => CMP + dGDP + H+ | cytosol | 2.7.1.48 | WW5_RS06910 | -
cytidine kinase (dTTP:Cytidine) | Cytidine + dTTP => CMP + dTDP + H+ | cytosol | 2.7.1.48 | WW5_RS06910 | -
uridine kinase (GTP:Uridine) | GTP + Uridine => GDP + H+ + UMP | cytosol | 2.7.1.48 | WW5_RS06910 | -
uridine kinase (ITP:Uridine) | ITP(3-) + Uridine => H+ + IDP(3-) + UMP | cytosol | 2.7.1.48 | WW5_RS06910 | -
uridine kinase (UTP:Uridine) | Uridine + UTP => H+ + UDP + UMP | cytosol | 2.7.1.48 | WW5_RS06910 | -
uridine kinase (dCTP:Uridine) | dCTP + Uridine => dCDP + H+ + UMP | cytosol | 2.7.1.48 | WW5_RS06910 | -
uridine kinase (dUTP:Uridine) | dUTP + Uridine => dUDP + H+ + UMP | cytosol | 2.7.1.48 | WW5_RS06910 | -
uridine kinase (dATP:Uridine) | dATP + Uridine => dADP + H+ + UMP | cytosol | 2.7.1.48 | WW5_RS06910 | -
uridine kinase (dGTP:Uridine) | dGTP + Uridine => dGDP + H+ + UMP | cytosol | 2.7.1.48 | WW5_RS06910 | -
uridine kinase (dTTP:Uridine) | dTTP + Uridine => dTDP + H+ + UMP | cytosol | 2.7.1.48 | WW5_RS06910 | -
yUMP synthetase | alpha-D-Ribose 5-phosphate + uracil <=> H2O + Pseudouridine 5-phosphate | cytosol | 4.2.1.70 | (WW5_RS10155 and WW5_RS05245) or (WW5_RS06330 and unknown genes and WW5_RS07585 and unknown gene and WW5_RS04615) | -

Genes: 1169265.3.1864_5.peg, 1169265.3.1866_4.peg, 1169265.3.1867_1.peg, 1169265.3.67_19.peg, 1169265.3.523_12.peg, 1169265.3.1865_6.peg, 1169265.3.1868_14.peg, 1169265.3.1869_13.peg, WW5_RS06910, WW5_RS10155, WW5_RS05245, WW5_RS06330, WW5_RS07585, WW5_RS04615

Subsystem: Pyrimidine synthesis